Lipoic acid metabolism - Alteromonas mediterranea U4
KEGG pathway amal00785
Organism: Alteromonas mediterranea U4 (Prokaryotes > Bacteria > other Gammaproteobacteria > Alteromonas)
Genes are placed on KEGG's reference pathway by orthology. The organism may not use every step.
Class: Metabolism > Metabolism of cofactors and vitamins

[Pyruvate oxidation, pyruvate => acetyl-CoA (module M00307, complete in this genome)]
Step 1: Pyruvate + Thiamin diphosphate => 2-(alpha-Hydroxyethyl)thiamine diphosphate. Pyruvate + Thiamin diphosphate <=> 2-(alpha-Hydroxyethyl)thiamine diphosphate + CO2 (R00014, EC 1.2.4.1). Catalysed by pyruvate dehydrogenase E1 component: aceE (I607_14290).
Step 2: 2-(alpha-Hydroxyethyl)thiamine diphosphate + Enzyme N6-(lipoyl)lysine <=> [Dihydrolipoyllysine-residue acetyltransferase] S-acetyldihydrolipoyllysine + Thiamin diphosphate (R03270, EC 1.2.4.1). Catalysed by pyruvate dehydrogenase E1 component: aceE.
Step 3: [Dihydrolipoyllysine-residue acetyltransferase] S-acetyldihydrolipoyllysine => Acetyl-CoA + Enzyme N6-(dihydrolipoyl)lysine. Acetyl-CoA + Enzyme N6-(dihydrolipoyl)lysine <=> CoA + [Dihydrolipoyllysine-residue acetyltransferase] S-acetyldihydrolipoyllysine (R02569, EC 2.3.1.12). Catalysed by pyruvate dehydrogenase E2 component (dihydrolipoyllysine-residue acetyltransferase): I607_14285.
Alternative to steps 1-3: Pyruvate => Acetyl-CoA. Pyruvate + CoA + NAD+ <=> Acetyl-CoA + CO2 + NADH + H+ (R00209, EC 1.2.1.104). Catalysed by pyruvate dehydrogenase E1 component: aceE; dihydrolipoyl dehydrogenase: I607_09870, I607_14280; pyruvate dehydrogenase E2 component (dihydrolipoyllysine-residue acetyltransferase): I607_14285.
Step 4: Enzyme N6-(dihydrolipoyl)lysine <=> Enzyme N6-(lipoyl)lysine. Enzyme N6-(dihydrolipoyl)lysine + NAD+ <=> Enzyme N6-(lipoyl)lysine + NADH + H+ (R07618, EC 1.8.1.4). Catalysed by dihydrolipoyl dehydrogenase: I607_09870, I607_14280.

[Lipoic acid biosynthesis, plants and bacteria, octanoyl-ACP => dihydrolipoyl-E2/H (module M00881, complete in this genome)]
Step 1: Octanoyl-[acp] => [Lipoyl-carrier protein E2]-N6-octanoyl-L-lysine. Octanoyl-[acp] + Lipoyl-carrier protein E2 <=> [Lipoyl-carrier protein E2]-N6-octanoyl-L-lysine + Acyl-carrier protein (R12427, EC 2.3.1.181). Catalysed by lipoyl(octanoyl) transferase: I607_08605.
Step 2: [Lipoyl-carrier protein E2]-N6-octanoyl-L-lysine => Enzyme N6-(dihydrolipoyl)lysine. [Lipoyl-carrier protein E2]-N6-octanoyl-L-lysine + [Fe-S] cluster scaffold protein carrying a [4Fe-4S]2+ cluster + 2 S-Adenosyl-L-methionine + 2 Reduced [2Fe-2S] ferredoxin + 8 H+ <=> Enzyme N6-(dihydrolipoyl)lysine + [Fe-S] cluster scaffold protein + 2 Hydrogen sulfide + 4 Fe2+ + 2 L-Methionine + 2 5'-Deoxyadenosine + 2 Oxidized [2Fe-2S] ferredoxin (R12423, EC 2.8.1.8). Catalysed by lipoyl synthase: I607_08600.
Step 3: From the substrate of step 1: Octanoyl-[acp] => [Glycine cleavage system H]-N6-octanoyl-L-lysine. Octanoyl-[acp] + Glycine cleavage system H <=> [Glycine cleavage system H]-N6-octanoyl-L-lysine + Acyl-carrier protein (R12428, EC 2.3.1.181). Catalysed by lipoyl(octanoyl) transferase: I607_08605.
Step 4: [Glycine cleavage system H]-N6-octanoyl-L-lysine => Dihydrolipoylprotein. [Glycine cleavage system H]-N6-octanoyl-L-lysine + [Fe-S] cluster scaffold protein carrying a [4Fe-4S]2+ cluster + 2 S-Adenosyl-L-methionine + 2 Reduced [2Fe-2S] ferredoxin + 8 H+ <=> Dihydrolipoylprotein + [Fe-S] cluster scaffold protein + 2 Hydrogen sulfide + 4 Fe2+ + 2 L-Methionine + 2 5'-Deoxyadenosine + 2 Oxidized [2Fe-2S] ferredoxin (R12424, EC 2.8.1.8). Catalysed by lipoyl synthase: I607_08600.

[Glycine cleavage system (module M00621, complete in this genome)]
Step 1: Glycine + Lipoylprotein <=> [Protein]-S8-aminomethyldihydrolipoyllysine + CO2 (R03425, EC 1.4.4.2). Catalysed by glycine cleavage system P protein (glycine dehydrogenase): I607_14130.
Step 2: [Protein]-S8-aminomethyldihydrolipoyllysine + Tetrahydrofolate <=> Dihydrolipoylprotein + 5,10-Methylenetetrahydrofolate + Ammonia (R04125, EC 2.1.2.10). Catalysed by glycine cleavage system T protein (aminomethyltransferase): gcvT (I607_14140).
Step 3: Dihydrolipoylprotein <=> Lipoylprotein. Dihydrolipoylprotein + NAD+ <=> Lipoylprotein + NADH + H+ (R03815, EC 1.8.1.4). Catalysed by dihydrolipoyl dehydrogenase: I607_09870, I607_14280.
Step 4: From the substrate of step 2: Glycine + Tetrahydrofolate => Ammonia + 5,10-Methylenetetrahydrofolate. Glycine + Tetrahydrofolate + NAD+ <=> 5,10-Methylenetetrahydrofolate + Ammonia + CO2 + NADH + H+ (R01221, EC 1.4.1.27). Catalysed by glycine cleavage system P protein (glycine dehydrogenase): I607_14130; dihydrolipoyl dehydrogenase: I607_09870, I607_14280; glycine cleavage system T protein (aminomethyltransferase): gcvT; glycine cleavage system H protein: I607_14135.

[Further reactions]
Links Enzyme N6-(dihydrolipoyl)lysine + 2-Methylpropanoyl-CoA and [Dihydrolipoyllysine-residue (2-methylpropanoyl)transferase] S-(2-methylpropanoyl)dihydrolipoyllysine. 2-Methylpropanoyl-CoA + Enzyme N6-(dihydrolipoyl)lysine <=> CoA + [Dihydrolipoyllysine-residue (2-methylpropanoyl)transferase] S-(2-methylpropanoyl)dihydrolipoyllysine (R02662, EC 2.3.1.168). Catalysed by 2-oxoisovalerate dehydrogenase E2 component (dihydrolipoyl transacylase): I607_09640.
Links Enzyme N6-(dihydrolipoyl)lysine + (S)-2-Methylbutanoyl-CoA and [Dihydrolipoyllysine-residue (2-methylpropanoyl)transferase] S-(2-methylbutanoyl)dihydrolipoyllysine. (S)-2-Methylbutanoyl-CoA + Enzyme N6-(dihydrolipoyl)lysine <=> CoA + [Dihydrolipoyllysine-residue (2-methylpropanoyl)transferase] S-(2-methylbutanoyl)dihydrolipoyllysine (R03174, EC 2.3.1.168). Catalysed by 2-oxoisovalerate dehydrogenase E2 component (dihydrolipoyl transacylase): I607_09640.
Links Enzyme N6-(dihydrolipoyl)lysine + 3-Methylbutanoyl-CoA and [Dihydrolipoyllysine-residue (2-methylpropanoyl)transferase] S-(3-methylbutanoyl)dihydrolipoyllysine. 3-Methylbutanoyl-CoA + Enzyme N6-(dihydrolipoyl)lysine <=> CoA + [Dihydrolipoyllysine-residue (2-methylpropanoyl)transferase] S-(3-methylbutanoyl)dihydrolipoyllysine (R04097, EC 2.3.1.168). Catalysed by 2-oxoisovalerate dehydrogenase E2 component (dihydrolipoyl transacylase): I607_09640.
2-Oxoglutarate + Thiamin diphosphate => 3-Carboxy-1-hydroxypropyl-ThPP. 2-Oxoglutarate + Thiamin diphosphate <=> 3-Carboxy-1-hydroxypropyl-ThPP + CO2 (R00621, EC 1.2.4.2). Catalysed by 2-oxoglutarate dehydrogenase E1 component: sucA (I607_09145).
3-Carboxy-1-hydroxypropyl-ThPP + Enzyme N6-(lipoyl)lysine <=> [Dihydrolipoyllysine-residue succinyltransferase] S-succinyldihydrolipoyllysine + Thiamin diphosphate (R03316, EC 1.2.4.2). Catalysed by 2-oxoglutarate dehydrogenase E1 component: sucA.
Links Thiamin diphosphate + 3-Methyl-2-oxobutanoic acid and 2-Methyl-1-hydroxypropyl-ThPP. 3-Methyl-2-oxobutanoic acid + Thiamin diphosphate <=> 2-Methyl-1-hydroxypropyl-ThPP + CO2 (R07599, EC 1.2.4.4). Catalysed by 2-oxoisovalerate dehydrogenase E1 component subunit alpha: I607_09630; 2-oxoisovalerate dehydrogenase E1 component subunit beta: I607_09635.
Links 2-Methyl-1-hydroxypropyl-ThPP + Enzyme N6-(lipoyl)lysine and Thiamin diphosphate + [Dihydrolipoyllysine-residue (2-methylpropanoyl)transferase] S-(2-methylpropanoyl)dihydrolipoyllysine. 2-Methyl-1-hydroxypropyl-ThPP + Enzyme N6-(lipoyl)lysine <=> [Dihydrolipoyllysine-residue (2-methylpropanoyl)transferase] S-(2-methylpropanoyl)dihydrolipoyllysine + Thiamin diphosphate (R07600, EC 1.2.4.4). Catalysed by 2-oxoisovalerate dehydrogenase E1 component subunit alpha: I607_09630; 2-oxoisovalerate dehydrogenase E1 component subunit beta: I607_09635.
Links Thiamin diphosphate + 4-Methyl-2-oxopentanoate and 3-Methyl-1-hydroxybutyl-ThPP. 4-Methyl-2-oxopentanoate + Thiamin diphosphate <=> 3-Methyl-1-hydroxybutyl-ThPP + CO2 (R07601, EC 1.2.4.4). Catalysed by 2-oxoisovalerate dehydrogenase E1 component subunit alpha: I607_09630; 2-oxoisovalerate dehydrogenase E1 component subunit beta: I607_09635.
Links 3-Methyl-1-hydroxybutyl-ThPP + Enzyme N6-(lipoyl)lysine and Thiamin diphosphate + [Dihydrolipoyllysine-residue (2-methylpropanoyl)transferase] S-(3-methylbutanoyl)dihydrolipoyllysine. 3-Methyl-1-hydroxybutyl-ThPP + Enzyme N6-(lipoyl)lysine <=> [Dihydrolipoyllysine-residue (2-methylpropanoyl)transferase] S-(3-methylbutanoyl)dihydrolipoyllysine + Thiamin diphosphate (R07602, EC 1.2.4.4). Catalysed by 2-oxoisovalerate dehydrogenase E1 component subunit alpha: I607_09630; 2-oxoisovalerate dehydrogenase E1 component subunit beta: I607_09635.
Links Thiamin diphosphate + (S)-3-Methyl-2-oxopentanoic acid and 2-Methyl-1-hydroxybutyl-ThPP. (S)-3-Methyl-2-oxopentanoic acid + Thiamin diphosphate <=> 2-Methyl-1-hydroxybutyl-ThPP + CO2 (R07603, EC 1.2.4.4). Catalysed by 2-oxoisovalerate dehydrogenase E1 component subunit alpha: I607_09630; 2-oxoisovalerate dehydrogenase E1 component subunit beta: I607_09635.
Links 2-Methyl-1-hydroxybutyl-ThPP + Enzyme N6-(lipoyl)lysine and Thiamin diphosphate + [Dihydrolipoyllysine-residue (2-methylpropanoyl)transferase] S-(2-methylbutanoyl)dihydrolipoyllysine. 2-Methyl-1-hydroxybutyl-ThPP + Enzyme N6-(lipoyl)lysine <=> [Dihydrolipoyllysine-residue (2-methylpropanoyl)transferase] S-(2-methylbutanoyl)dihydrolipoyllysine + Thiamin diphosphate (R07604, EC 1.2.4.4). Catalysed by 2-oxoisovalerate dehydrogenase E1 component subunit alpha: I607_09630; 2-oxoisovalerate dehydrogenase E1 component subunit beta: I607_09635.
[Dihydrolipoyllysine-residue succinyltransferase] S-glutaryldihydrolipoyllysine => Enzyme N6-(dihydrolipoyl)lysine + Glutaryl-CoA. Glutaryl-CoA + Enzyme N6-(dihydrolipoyl)lysine <=> CoA + [Dihydrolipoyllysine-residue succinyltransferase] S-glutaryldihydrolipoyllysine (R02571, EC 2.3.1.61). Catalysed by 2-oxoglutarate dehydrogenase E2 component (dihydrolipoamide succinyltransferase): I607_09150.
[Dihydrolipoyllysine-residue succinyltransferase] S-succinyldihydrolipoyllysine => Succinyl-CoA + Enzyme N6-(dihydrolipoyl)lysine. Succinyl-CoA + Enzyme N6-(dihydrolipoyl)lysine <=> CoA + [Dihydrolipoyllysine-residue succinyltransferase] S-succinyldihydrolipoyllysine (R02570, EC 2.3.1.61). Catalysed by 2-oxoglutarate dehydrogenase E2 component (dihydrolipoamide succinyltransferase): I607_09150.

[Compounds on the reference map, across all species]
CO2; Ammonia; Pyruvate; Acetyl-CoA; 2-Oxoglutarate; Glycine; Thiamin diphosphate; Succinyl-CoA; Tetrahydrofolate; 3-Methyl-2-oxobutanoic acid; 5,10-Methylenetetrahydrofolate; 4-Methyl-2-oxopentanoate; 2-Oxoadipate; Glutaryl-CoA; 2-Methylpropanoyl-CoA; (S)-3-Methyl-2-oxopentanoic acid; [Protein]-S8-aminomethyldihydrolipoyllysine; Octanoyl-CoA; Lipoylprotein; Dihydrolipoate; 3-Methylbutanoyl-CoA; Dihydrolipoylprotein; 2-(alpha-Hydroxyethyl)thiamine diphosphate; 3-Carboxy-1-hydroxypropyl-ThPP; Octanoyl-[acp]; [Dihydrolipoyllysine-residue succinyltransferase] S-glutaryldihydrolipoyllysine; Octanoic acid; Enzyme N6-(lipoyl)lysine; Enzyme N6-(dihydrolipoyl)lysine; 3-Methyl-1-hydroxybutyl-ThPP; [Dihydrolipoyllysine-residue (2-methylpropanoyl)transferase] S-(3-methylbutanoyl)dihydrolipoyllysine; 2-Methyl-1-hydroxypropyl-ThPP; [Dihydrolipoyllysine-residue (2-methylpropanoyl)transferase] S-(2-methylpropanoyl)dihydrolipoyllysine; 2-Methyl-1-hydroxybutyl-ThPP; [Dihydrolipoyllysine-residue (2-methylpropanoyl)transferase] S-(2-methylbutanoyl)dihydrolipoyllysine; (S)-2-Methylbutanoyl-CoA; Lipoyl-AMP; (R)-Lipoate; [Dihydrolipoyllysine-residue succinyltransferase] S-succinyldihydrolipoyllysine; [Dihydrolipoyllysine-residue acetyltransferase] S-acetyldihydrolipoyllysine; [Glycine cleavage system H]-N6-octanoyl-L-lysine; [Lipoyl-carrier protein E2]-N6-octanoyl-L-lysine; Dihydrolipoyl-AMP; 4-Carboxy-1-hydroxybutyryl-ThPP

[Modules complete in this genome]
Glycine cleavage system (M00621)
Pyruvate oxidation, pyruvate => acetyl-CoA (M00307)
Lipoic acid biosynthesis, plants and bacteria, octanoyl-ACP => dihydrolipoyl-E2/H (M00881)

[Related pathways]
Citrate cycle (TCA cycle); Fatty acid biosynthesis; Glycine, serine and threonine metabolism; Valine, leucine and isoleucine degradation; Lysine degradation; Pyruvate metabolism
